Organism: Bos taurus
Category: Metabolite Pathway / Metabolic
Propagated by homology from SMP0022293

Summary
A triglyceride (TG, triacylglycerol, TAG, or triacylglyceride) is an ester derived from glycerol and three fatty acids. Triglycerides are the main constituents of body fat in humans and other animals, as well as vegetable fat. They are also present in the blood to enable the bidirectional transference of adipose fat and blood glucose from the liver, and are a major component of human skin oils. (Wikipedia) De novo biosynthesis of triglycerides is also known as the phosphatidic acid pathway, and it is mainly associated with the liver and adipose tissue. All membrane-localized enzymes are coloured dark green in the image. First, dihydroxyacetone phosphate (or glycerone phosphate) from glycolysis is used by the cytosolic enzyme glycerol-3-phosphate dehydrogenase [NAD(+)] to synthesize sn-glycerol 3-phosphate. Second, the mitochondrial outer membrane enzyme glycerol-3-phosphate acyltransferase esterifies an acyl-group to the sn-1 position of sn-glycerol 3-phosphate to form 1-acyl-sn-glycerol 3-phosphate (lysophosphatidic acid or LPA). The next three steps are localized to the endoplasmic reticulum membrane. The enzyme 1-acyl-sn-glycerol-3-phosphate acyltransferase converts LPA into phosphatidic acid (1,2-diacyl-sn-glycerol 3-phosphate) by esterifying an acyl-group to the sn-2 position of the glycerol backbone. Next, magnesium-dependent phosphatidate phosphatase catalyzes the conversion of phosphatidic acid into diacylglycerol. Last, the enzyme diacylglycerol O-acyltransferase synthesizes triacylglycerol from diacylglycerol and a fatty acyl-CoA.

Reactions among these elements
1. Dihydroxyacetone phosphate + NADH => Glycerol 3-phosphate + NAD; catalyst: Glycerol-3-phosphate dehydrogenase [NAD(+)], cytoplasmic (GPD1)
2. Oleoyl-CoA + Glycerol 3-phosphate => Coenzyme A + LysoPA(18:1(9Z)/0:0); catalyst: Glycerol-3-phosphate acyltransferase (GNPAT), glycerol-3-phosphate acyltransferase
3. LysoPA(18:1(9Z)/0:0) + cis-Vaccenoyl-CoA => Coenzyme A + PA(18:1(9Z)/18:1(11Z)); catalyst: 1-Acyl-sn-glycerol-3-phosphate acyltransferase
4. PA(18:1(9Z)/18:1(11Z)) + Water => DG(18:1(9Z)/18:1(11Z)/0:0) + Phosphate; catalyst: Phosphatidate phosphatase
5. DG(18:1(9Z)/18:1(11Z)/0:0) + Clupanodonoyl-CoA => TG(18:1(9Z)/18:1(11Z)/22:5(7Z,10Z,13Z,16Z,19Z)) + Coenzyme A; catalyst: Diacylglycerol O-acyltransferase

Proteins
Glycerol-3-phosphate dehydrogenase [NAD(+)], cytoplasmic (GPD1, Q5EA88)

Metabolites
cis-Vaccenoyl-CoA; Clupanodonoyl-CoA; Coenzyme A; DG(18:1(9Z)/18:1(11Z)/0:0); Dihydroxyacetone phosphate; Glycerol 3-phosphate; Hydrogen Ion; LysoPA(18:1(9Z)/0:0); NAD; NADH; Oleoyl-CoA; PA(18:1(9Z)/18:1(11Z)); Phosphate; TG(18:1(9Z)/18:1(11Z)/22:5(7Z,10Z,13Z,16Z,19Z)); Water

References
PMID 16305752, PMID 16276094, PMID 11860120, PMID 19393038, PMID 11827942, PMID 12077321

Pathway: De Novo Triacylglycerol Biosynthesis TG(18:1(9Z)/18:1(11Z)/22:5(7Z,10Z,13Z,16Z,19Z)) (SMP0155116)